A KEGG organism pathway
Organism: Streptococcus pyogenes M1 GAS (serotype M1) (Prokaryotes > Bacteria > Bacilli > Streptococcus)
Projected from a reference pathway through KEGG orthologs, so not all of it need apply to this organism.

Reaction sequence 1:
Step 1: Dimethylallyl diphosphate + Isopentenyl diphosphate => Geranyl diphosphate. Dimethylallyl diphosphate + Isopentenyl diphosphate <=> Diphosphate + Geranyl diphosphate (R01658, EC 2.5.1.1). Catalysed by geranylgeranyl diphosphate synthase, type II: fps (SPy_1498).
Step 2: Geranyl diphosphate + Isopentenyl diphosphate => trans,trans-Farnesyl diphosphate. Geranyl diphosphate + Isopentenyl diphosphate <=> Diphosphate + trans,trans-Farnesyl diphosphate (R02003, EC 2.5.1.10). Catalysed by geranylgeranyl diphosphate synthase, type II: fps.
Step 3: trans,trans-Farnesyl diphosphate + Isopentenyl diphosphate => Geranylgeranyl diphosphate. trans,trans-Farnesyl diphosphate + Isopentenyl diphosphate <=> Diphosphate + Geranylgeranyl diphosphate (R02061, EC 2.5.1.29). Catalysed by geranylgeranyl diphosphate synthase, type II: fps.

Reaction sequence 2 (genes listed for only part of it):
Step 1: Acetyl-CoA <=> Acetoacetyl-CoA. 2 Acetyl-CoA <=> CoA + Acetoacetyl-CoA (R00238, EC 2.3.1.9). Catalysed by acetyl-CoA C-acetyltransferase: SPy_0140, SPy_0524, atoB (SPy_1637).
Step 2: Acetoacetyl-CoA + Acetyl-CoA => (S)-3-Hydroxy-3-methylglutaryl-CoA. (S)-3-Hydroxy-3-methylglutaryl-CoA + CoA <=> Acetyl-CoA + H2O + Acetoacetyl-CoA (R01978, EC 2.3.3.10). Catalysed by hydroxymethylglutaryl-CoA synthase: mvaS.2 (SPy_0881).
Step 3: (S)-3-Hydroxy-3-methylglutaryl-CoA => (R)-Mevalonate. Reaction R02082. No gene is listed for this step.
Step 4: (R)-Mevalonate => (R)-5-Phosphomevalonate. ATP + (R)-Mevalonate <=> ADP + (R)-5-Phosphomevalonate (R02245, EC 2.7.1.36). Catalysed by mevalonate kinase: mvaK1 (SPy_0876).
Step 5: (R)-5-Phosphomevalonate => (R)-5-Diphosphomevalonate. ATP + (R)-5-Phosphomevalonate <=> ADP + (R)-5-Diphosphomevalonate (R03245, EC 2.7.4.2). Catalysed by phosphomevalonate kinase: mvaK2 (SPy_0878).
Step 6: (R)-5-Diphosphomevalonate => Isopentenyl diphosphate. ATP + (R)-5-Diphosphomevalonate <=> ADP + Orthophosphate + Isopentenyl diphosphate + CO2 (R01121, EC 4.1.1.33). Catalysed by diphosphomevalonate decarboxylase: mvaD (SPy_0877).
Step 7: Isopentenyl diphosphate <=> Dimethylallyl diphosphate (R01123, EC 5.3.3.2). Catalysed by isopentenyl-diphosphate Delta-isomerase: SPy_0879.

Further reactions:
* (S)-3-Hydroxy-3-methylglutaryl-CoA <=> (R)-Mevalonate. (R)-Mevalonate + CoA + 2 NAD+ <=> (S)-3-Hydroxy-3-methylglutaryl-CoA + 2 NADH + 2 H+ (R02081, EC 1.1.1.88). Catalysed by hydroxymethylglutaryl-CoA reductase: mvaS.1 (SPy_0880).
* trans,trans-Farnesyl diphosphate => di-trans,poly-cis-Undecaprenyl diphosphate. trans,trans-Farnesyl diphosphate + 8 Isopentenyl diphosphate <=> di-trans,poly-cis-Undecaprenyl diphosphate + 8 Diphosphate (R06447, EC 2.5.1.31). Catalysed by undecaprenyl diphosphate synthase: uppS (SPy_1965).

The pathway described above: Terpenoid backbone biosynthesis - Streptococcus pyogenes M1 GAS (serotype M1)
KEGG pathway spy00900
Class: Metabolism > Metabolism of terpenoids and polyketides

Terpenoids, also known as isoprenoids, are a large class of natural products consisting of isoprene (C5) units. There are two biosynthetic pathways, the mevalonate pathway and the non-mevalonate pathway or the MEP/DOXP pathway, for the terpenoid building blocks: isopentenyl diphosphate (IPP) and dimethylallyl diphosphate (DMAPP). The action of prenyltransferases then generates higher-order building blocks: geranyl diphosphate (GPP), farsenyl diphosphate (FPP), and geranylgeranyl diphosphate (GGPP), which are the precursors of monoterpenoids (C10), sesquiterpenoids (C15), and diterpenoids (C20), respectively. Condensation of these building blocks gives rise to the precursors of sterols (C30) and carotenoids (C40). The MEP/DOXP pathway is absent in higher animals and fungi, but in green plants the MEP/DOXP and mevalonate pathways co-exist in separate cellular compartments. The MEP/DOXP pathway, operating in the plastids, is responsible for the formation of essential oil monoterpenes and linalyl acetate, some sesquiterpenes, diterpenes, and carotenoids and phytol. The mevalonate pathway, operating in the cytosol, gives rise to triterpenes, sterols, and most sesquiterpenes.

Modules complete in this genome:
* C10-C20 isoprenoid biosynthesis, bacteria (M00364)
